Lactobacillus brevis strain JK09-- (Tjmoutinho/Lactobacillus): Glycerophospholipid metabolism
Organism: Levilactobacillus brevis
9 reactions and 9 genes.
The model file names no subsystems; reactions are grouped by the subsystem or pathway that their identifiers have in BiGG, VMH, KEGG or MetaCyc, so a group may be only a fragment of its pathway.

1. Serine-phosphoethanolamine ethanolaminephosphohydrolase (rxn02026_c), EC 3.1.4.13
   H2O + Serine phosphoethanolamine <-> L-Serine + H+ + Phosphoethanolamine  (cytosol)
   Genes: 1580_._132_._peg_._1523

2. CTP:ethanolamine-phosphate cytidylyltransferase (rxn01479_c), EC 2.7.7.14
   CTP + Phosphoethanolamine <-> PPi + CDPethanolamine  (cytosol)
   Genes: 1580_._132_._peg_._474

3. sn-Glycero-3-phosphocholine glycerophosphohydrolase (rxn00758_c), EC 3.1.4.2, 3.1.4.46
   H2O + Glycerophosphocholine -> H+ + Glycerol-3-phosphate + Choline  (cytosol)
   Genes: 1580_._132_._peg_._1234 or 1580_._132_._peg_._2328 or 1580_._132_._peg_._509

4. sn-Glycerol-3-phosphate:NADP+ 2-oxidoreductase (rxn00612_c), EC 1.1.1.94
   NADP + Glycerol-3-phosphate <-> NADPH + H+ + Glycerone-phosphate  (cytosol)
   Genes: 1580_._132_._peg_._2134 or 1580_._132_._peg_._2134

5. sn-Glycerol-3-phosphate:NAD+ 2-oxidoreductase (rxn00611_c), EC 1.1.1.8, 1.1.1.94
   NAD + Glycerol-3-phosphate <-> NADH + H+ + Glycerone-phosphate  (cytosol)
   Genes: 1580_._132_._peg_._2134 or 1580_._132_._peg_._2134

6. sn-Glycero-3-phosphoethanolamine glycerophosphohydrolase (rxn01073_c), EC 3.1.4.2, 3.1.4.46
   H2O + Glycerophosphoethanolamine <-> H+ + Glycerol-3-phosphate + Aminoethanol  (cytosol)
   Genes: 1580_._132_._peg_._1234 or 1580_._132_._peg_._2328 or 1580_._132_._peg_._509

7. CTP:sn-glycerol-3-phosphate cytidylyltransferase (rxn00621_c), EC 2.7.7.39
   CTP + Glycerol-3-phosphate <-> PPi + CDPglycerol  (cytosol)
   Genes: 1580_._132_._peg_._688

8. ethanolamine ammonia-lyase (acetaldehyde-forming) (rxn00539_c), EC 4.3.1.7
   Aminoethanol <-> NH3 + Acetaldehyde  (cytosol)
   Genes: 1580_._132_._peg_._264

9. ATP:choline phosphotransferase (rxn00751_c), EC 2.7.1.32
   ATP + Choline <-> ADP + H+ + Phosphocholine  (cytosol)
   Genes: 1580_._132_._peg_._70

Genes: 1580_._132_._peg_._264, 1580_._132_._peg_._2134, 1580_._132_._peg_._1523, 1580_._132_._peg_._1234, 1580_._132_._peg_._2328, 1580_._132_._peg_._509, 1580_._132_._peg_._474, 1580_._132_._peg_._70, 1580_._132_._peg_._688